SRR9275310.asm1 (Gibbons-Lab/2021_microbiome_course_data): Lipid Metabolism
Organism: an organism or community that the file does not name
11 reactions and 8 genes.
The model file names no subsystems; reactions are grouped by the subsystem or pathway that their identifiers have in BiGG, VMH, KEGG or MetaCyc, so a group may be only a fragment of its pathway.

1. 3-Methyl-2-oxopentanoate:lipoamide oxidoreductase(decarboxylating and acceptor-2-methylpropanoylating) (3M2OPLOXRD), EC 1.2.4.4
   (S)-3-Methyl-2-oxopentanoate + H+ + Lipoamide → S-(2-Methylbutanoyl)-dihydrolipoamide + CO2  (cytosol)
   Genes: k141_1949_13
   MetaNetX MNXR94911

2. S-2-methylbutanoyl-CoA enzyme N6-dihydrolipoyllysine (BKDC1)
   S-(2-Methylbutanoyl)-dihydrolipoamide + CoA ⇌ 2-Methylbutanoyl-CoA + Dihydrolipoamide  (cytosol)
   Genes: k141_1949_12

3. 2-methylpropanoyl-CoA enzyme N6-dihydrolipoyllysine (AT_MBD2)
   Dihydrolipoamide + Isobutyryl-CoA ⇌ S-(2-Methylpropanoyl)-dihydrolipoamide + CoA + H+  (cytosol)
   Genes: k141_1949_12

4. Alkaline phosphatase (ALKP_1)
   Dihydroxyacetone phosphate + H2O → Dihydroxyacetone + Phosphate  (cytosol)
   Genes: k141_749_27

5. BKDA2
   3-Methyl-2-oxobutanoate + Lipoamide → S-(2-Methylpropanoyl)-dihydrolipoamide + CO2  (cytosol)
   Genes: k141_1949_13

6. Glycerate kinase (GLYCK_1)
   ATP + (R)-Glycerate → 3-Phospho-D-glycerate + ADP + H+  (cytosol)
   Genes: k141_195_11

7. Glycerophosphodiester phosphodiesterase (Glycerophosphocholine) (GPDDA1_1)
   Sn-Glycero-3-phosphocholine + H2O → Choline + Glycerol 3-phosphate + H+  (extracellular space)
   Genes: k141_160_122 or k141_2095_20 or k141_264_16

8. Glycerophosphodiester phosphodiesterase (Glycerophosphoethanolamine) (GPDDA2_1)
   Glycerophosphoglycerol + H2O → Glycerol 3-phosphate + Glycerol + H+  (extracellular space)
   Genes: k141_160_122 or k141_2095_20 or k141_264_16

9. Glycerophosphodiester phosphodiesterase (Glycerophosphoserine) (GPDDA3_1)
   Glycerophosphoserine + H2O → Glycerol 3-phosphate + H+ + L-Serine  (extracellular space)
   Genes: k141_160_122 or k141_2095_20 or k141_264_16

10. Glycerophosphodiester phosphodiesterase (Glycerophosphoglycerol) (GPDDA4_1)
   Glycerophosphoglycerol [extracellular space] + H2O [cytosol] → Glycerol 3-phosphate [cytosol] + Glycerol [cytosol] + H+ [cytosol]
   Genes: k141_160_122 or k141_2095_20 or k141_264_16

11. NAD diphosphatase, peroxisomal (NADDPp_1)
   H2O + NAD+ ⇌ AMP + NMN + 2 H+  (cytosol)
   Genes: k141_1839_2

Genes: k141_1949_13, k141_749_27, k141_1949_12, k141_195_11, k141_160_122, k141_2095_20, k141_264_16, k141_1839_2